Lactobacillus paracasei strain CAUH35 (Tjmoutinho/Lactobacillus): Exchange and demand reactions
Organism: Lacticaseibacillus paracasei
102 reactions.

Boundary reactions, extracellular, both ways: H+; L-methionine R-oxide; Pb; Glycine; L-alanylglycine; ala-L-Thr-L; ala-L-glu-L; Salicin; Cd2+; GLUM; D-Fructose; H2O; Cu2+; D-Mannitol; Cys-Gly; GLCN; NH3; hexanesulfonate; Fe2+; Maltose; Glycerol; Gly-Met; Phosphate; L-Methionine; Choline sulfate; Zn2+; Choline; ala-L-asp-L; Sucrose; Melibiose; ethanesulfonate; Dulcose; Taurine; Gly-Phe; D-Serine; L-Serine; D-Methionine; N-Acetyl-D-glucosamine; Butyro-betaine; Gly-Cys; Ursin; LACT; XAN; Gly-Gln; Riboflavin; Amylotriose; Sorbitol; D-Alanine; Mg; D-Mannose; Isethionate; butanesulfonate; L-Lysine; BET; Gly-Tyr; fe3; Na+; Mn2+; Co2+; ARSENOBETAINE; L-Methionine S-oxide; Hg2+; Ala-Leu; L-Cysteate; gly-asp-L; D-Glucose; MOPS; TRHL; crotonobetaine; Sulfoacetate; gly-pro-L; Maltohexaose; Gly-Leu; O2; gly-glu-L; methanesulfonate; Ala-Gln; Uracil; L-Glutamine; met-L-ala-L; gly-asn-L; K+; Ala-His; CELB; L-Inositol; CO2; L-Isoleucine; ocdca; Cl-; L-Valine; Thiamin; L-Tryptophan; Spermidine; L-Arginine; NADP; Folate; Sulfate; CoA; Menaquinone 7; Ca2+; Heme.

Boundary reactions, cytosol, both ways: Biomass.